Cardiolipin Biosynthesis CL(i-12:0/i-16:0/i-14:0/i-20:0) (SMP0052512, PW053420)

Organism: Homo sapiens
Category: Disease

Description:
Cardiolipin (CL) is an important component of the inner mitochondrial membrane where it constitutes about 20% of the total lipid composition. It is essential for the optimal function of numerous enzymes that are involved in mitochondrial energy metabolism. (Wikipedia) Cardiolipin biosynthesis occurs mainly in the mitochondria, but there also exists an alternative synthesis route for CDP-diacylglycerol that takes place in the endoplasmic reticulum. This second route may supplement this pathway. All membrane-localized enzymes are coloured dark green in the image. First, dihydroxyacetone phosphate (or glycerone phosphate) from glycolysis is used by the cytosolic enzyme glycerol-3-phosphate dehydrogenase [NAD(+)] to synthesize sn-glycerol 3-phosphate. Second, the mitochondrial outer membrane enzyme glycerol-3-phosphate acyltransferase esterifies an acyl-group to the sn-1 position of sn-glycerol 3-phosphate to form 1-acyl-sn-glycerol 3-phosphate (lysophosphatidic acid or LPA). Third, the enzyme 1-acyl-sn-glycerol-3-phosphate acyltransferase converts LPA into phosphatidic acid (PA or 1,2-diacyl-sn-glycerol 3-phosphate) by esterifying an acyl-group to the sn-2 position of the glycerol backbone. PA is then transferred to the inner mitochondrial membrane to continue cardiolipin synthesis. Fourth, magnesium-dependent phosphatidate cytidylyltransferase catalyzes the conversion of PA into CDP-diacylglycerol. Fifth, CDP-diacylglycerol--glycerol-3-phosphate 3-phosphatidyltransferase synthesizes phosphatidylglycerophosphate (PGP). Sixth, phosphatidylglycerophosphatase and protein-tyrosine phosphatase dephosphorylates PGP to form phosphatidylglycerol (PG). Last, cardiolipin synthase catalyzes the synthesis of cardiolipin by transferring a phosphatidyl group from a second CDP-diacylglycerol to PG. It requires a divalent metal cation cofactor. Newly synthesized cardiolipins undergo remodeling, a process carried out by the enzyme tafazzin. A mutated tafazzin gene disrupts this post-synthetic remodeling and causes Barth syndrome (BTHS), an X-linked human disease (PMID: 16973164). BTHS patients seem to lack acyl specificity and consequently, many potential cardiolipin species can exist (PMID: 16226238).

Reactions and transport:
1. NADH + Dihydroxyacetone phosphate + Hydrogen Ion => NAD + Glycerol 3-phosphate; catalyst: Glycerol-3-phosphate dehydrogenase [NAD(+)], cytoplasmic (GPD1)
2. Isododecanoyl-CoA + Glycerol 3-phosphate => Coenzyme A + LPA(i-12:0/0:0); catalyst: Glycerol-3-phosphate acyltransferase 1, mitochondrial (GPAM)
3. LPA(i-12:0/0:0) + Isohexadecanoyl-CoA => Coenzyme A + PA(i-12:0/i-16:0); catalyst: 1-acyl-sn-glycerol-3-phosphate acyltransferase epsilon (AGPAT5)
4. Cytidine triphosphate + PA(i-12:0/i-16:0) => CDP-DG(i-12:0/i-16:0) + Pyrophosphate; catalyst: Phosphatidate cytidylyltransferase 2 (CDS2); EC 2.7.7.41
5. CDP-DG(i-12:0/i-16:0) + Glycerol 3-phosphate => Cytidine monophosphate + PGP(i-12:0/i-16:0); catalyst: CDP-diacylglycerol--glycerol-3-phosphate 3-phosphatidyltransferase, mitochondrial (PGS1); EC 2.7.8.5
6. Water + PGP(i-12:0/i-16:0) => PG(i-12:0/i-16:0) + Phosphate; catalyst: Phosphatidylglycerophosphatase and protein-tyrosine phosphatase 1 (PTPMT1)
7. CDP-DG(i-14:0/i-20:0) + PG(i-12:0/i-16:0) => Cytidine monophosphate + CL(i-12:0/i-16:0/i-14:0/i-20:0); catalyst: Cardiolipin synthase (CRLS1)

Linked pathways:
Glycolysis via Dihydroxyacetone phosphate

Proteins:
Phosphatidate cytidylyltransferase 2 (CDS2, O95674); Cardiolipin synthase (CRLS1, Q9UJA2); CDP-diacylglycerol--glycerol-3-phosphate 3-phosphatidyltransferase, mitochondrial (PGS1, Q32NB8); Glycerol-3-phosphate acyltransferase 1, mitochondrial (GPAM, Q9HCL2); Glycerol-3-phosphate dehydrogenase [NAD(+)], cytoplasmic (GPD1, P21695); Phosphatidylglycerophosphatase and protein-tyrosine phosphatase 1 (PTPMT1, Q8WUK0); 1-acyl-sn-glycerol-3-phosphate acyltransferase epsilon (AGPAT5, Q9NUQ2)

Metabolites:
CDP-DG(i-12:0/i-16:0); CDP-DG(i-14:0/i-20:0); CL(i-12:0/i-16:0/i-14:0/i-20:0); Coenzyme A; Cytidine monophosphate; Cytidine triphosphate; Dihydroxyacetone phosphate; Glycerol 3-phosphate; Hydrogen Ion; Isododecanoyl-CoA; Isohexadecanoyl-CoA; LPA(i-12:0/0:0); NAD; NADH; PA(i-12:0/i-16:0); PG(i-12:0/i-16:0); PGP(i-12:0/i-16:0); Phosphate; Pyrophosphate; Water

References:
PMID 16678169, PMID 21173190, PMID 22409430, PMID 18238778, PMID 16460752, PMID 24549054, PMID 7772607, PMID 14702039, PMID 17974005